Prokaryote_Universal (emmamglass/reconstructor): Reactions with no subsystem (part 29 of 42)
Organism: an organism or community that the file does not name
10670 reactions.

reaction | equation | compartment | EC | gene rule | PMID
rxn45569_c | H2O + Alpha-1-3-Branched-Arabinans <-> alpha-L-Arabinose + 1-5-L-Arabinooligosaccharides | cytosol | - | - | -
rxn43503_c | H2O2 + UQH2 <-> 2 H2O + UQ | cytosol | - | - | -
rxn44443_c | O2 + Hydroxyquinol -> H+ + 2,4,6-trioxohexanoate | cytosol | 1.13.11.M3 | - | -
rxn45009_c | H2O + 2,4,6-trioxohexanoate -> Formate + H+ + Acetylpyruvate | cytosol | 3.7.1.M3 | - | -
rxn43770_c | beta-D-Glucose 1-phosphate + TRHL -> Phosphate + 2-O-alpha-D-glucosyl trehalose | cytosol | 2.4.1.230 | - | -
RXN-8335 | H+ + 3,4,6-trihydroxy-cis-cinnamate <-> H2O + Esculetin | cytosol | - | - | -
RXN-8335 | H+ + 3,4,6-trihydroxy-cis-cinnamate <-> H2O + Esculetin | cytosol | - | - | -
RXN-8335 | H+ + 3,4,6-trihydroxy-cis-cinnamate <-> H2O + Esculetin | cytosol | - | - | -
rxn44712_c | Geranyldiphosphate + Esculetin -> PPi + H+ + 8-[(2E)-3,7-dimethylocta-2,6-dien-1-yl]-6,7-dihydroxy-2H-1-benzopyran-2-one | cytosol | - | - | -
rxn47573_c | NADP + H+ + 2 Reduced-adrenal-ferredoxins <-> NADPH + 2 Oxidized-adrenal-ferredoxins | cytosol | 1.18.1.6 | - | -
N-formyltyrosine oxidase | NADPH + H+ + 2 N-Formyl-L-tyrosine <-> NADP + N,N-bisformyl-dityrosine | cytosol | - | - | -
RXN-11055 | 2-Aceto-2-hydroxybutanoate <-> 3-Hydroxy-3-methyl-2-oxopentanoate | cytosol | 5.4.99.3 | - | -
rxn48397_c | UDP-glucose + Cholesterol <-> UDP + (3beta)-cholest-5-en-3-yl-alpha-D-glucopyranoside | cytosol | - | - | -
3-Phytase, Extracellular | H2O + Phytate <-> Phosphate + Inositol 1,3,4,5,6-pentakisphosphate | cytosol | 3.1.3.62, 3.1.3.8 | - | -
diphosphoinositol-1,3,4,6-tetrakisphosphate diphosphohydrolase | H2O + Diphosphoinositol tetrakisphosphate <-> Phosphate + H+ + Inositol 1,3,4,5,6-pentakisphosphate | cytosol | - | - | -
diphosphoinositol-1,3,4,6-tetrakisphosphate synthase | ATP + Inositol 1,3,4,5,6-pentakisphosphate <-> ADP + Diphosphoinositol tetrakisphosphate | cytosol | - | - | -
Myo-Inositol-Hexakisphosphate 5-Phosphohydrolase | H2O + Phytate <-> Phosphate + Inositol 1,3,4,5,6-pentakisphosphate | cytosol | 3.1.3.62, 3.1.3.8 | - | -
3-phytase | H2O + Phytate <-> Phosphate + Inositol 1,3,4,5,6-pentakisphosphate | cytosol | 3.1.3.62, 3.1.3.8 | - | -
Mipp | H2O + Phytate <-> Phosphate + D-myo-inositol-pentakisphosphates | cytosol | 3.1.3.62 | - | -
Mipp | H2O + Phytate <-> Phosphate + D-myo-inositol-pentakisphosphates | cytosol | 3.1.3.62 | - | -
Rxn0-5186.C.Metaexp.Beta-D-Fructose | H2O + D-fructose-1-phosphate -> Phosphate + FRUCTOSE | cytosol | 3.1.3.- | - | -
NADH dehydrogenase (methylmenaquinone7 & no proton) | NADH + H+ + methylmenaquinone 7 <-> NAD + methymenaquinol 7 | cytosol | 1.6.99.3 | - | -
phosphatidylglycerol phosphate phosphatase (n-C18:0) | H2O + Phosphatidylglycerophosphate dioctadecanoyl <-> Phosphate + H+ + Phosphatidylglycerol dioctadecanoyl | cytosol | 3.1.3.27 | - | -
O-Succinylbenzoate-Coa Synthase | (1S,6R)-2-succinyl-6-hydroxy-2,4-cyclohexadiene-1-carboxylate -> H2O + Succinylbenzoate | cytosol | - | - | -
RXN-7614 | ATP + CoA + Succinylbenzoate <-> ADP + Phosphate + Succinylbenzoyl-CoA | cytosol | 6.2.1.26 | - | -
O-Succinylbenzoyl-CoA 1,4-dihydroxy-2-naphthoate-lyase | Succinylbenzoyl-CoA -> CoA + 1-4-Dihydroxy-2-naphthoate | cytosol | 4.1.3.36 | - | -
O-SUCCINYLBENZOATE-COA-SYN-RXN | (1S,6R)-2-succinyl-6-hydroxy-2,4-cyclohexadiene-1-carboxylate -> H2O + Succinylbenzoate | cytosol | - | - | -
[Eif5A-Precursor]-Deoxyhypusine:Nad+ Oxidoreductase | NADH + H+ + N-(4-Aminobutylidene)-[enzyme]-lysine <-> NAD + [eIF5A-precursor]-deoxyhypusine | cytosol | 2.5.1.46 | - | -
acyl-CoA dehydrogenase (octanoyl-CoA) | NAD + Octanoyl-CoA <-> NADH + H+ + (2E)-Octenoyl-CoA | cytosol | - | - | -
RXN-12670 | H2O + NAD + (2E)-Octenoyl-CoA <-> NADH + H+ + 3-Oxooctanoyl-CoA | cytosol | - | - | -
rxn43163_c | (3Z)-oct-3-enoyl-CoA <-> (2E)-Octenoyl-CoA | cytosol | - | - | -
acyl-CoA thioesterase | H2O + Octanoyl-CoA -> CoA + H+ + octanoate | cytosol | - | - | -
rxn46268_c | H+ + Octanoyl-CoA + (2-aminobenzoyl)acetate -> H2O + CoA + CO2 + 2-Heptyl-4(1H)-quinolone | cytosol | 2.3.1.230 | - | -
rxn47535_c | H2O + 2 Octanoyl-CoA -> 2 CoA + H+ + (2R)-2-hexyl-3-oxodecanoate | cytosol | - | - | -
rxn43224_c | NADP + (2R,3S)-2-hexyl-3-hydroxydecanoate <-> NADPH + H+ + (2R)-2-hexyl-3-oxodecanoate | cytosol | - | - | -
rxn47583_c | H+ + Octanoyl-CoA + 2-(hydroxylamino)benzoylacetate -> H2O + CoA + CO2 + 2-Heptyl-4-hydroxyquinoline-N-oxide | cytosol | - | - | -
rxn47971_c | Octanoyl-CoA + (2R)-2-O-[alpha-D-glucopyranosyl-(1->6)-alpha-D-glucopyranosyl-(1->2)]-glycerate -> CoA + (2R)-2-O-[6-O-octanoyl-alpha-D-glucopyranosyl-(1->6)-alpha-D-glucopyranosyl-(1->2)]-glycerate | cytosol | 2.3.1.273 | - | -
Secondary Alcohol:Nadp+ Oxidoreductase | NADP + R-CHOH-R' <-> NADPH + H+ + R-CO-R' | cytosol | 1.1.1.184 | - | -
Secondary-alcohol:oxygen oxidoreductase | O2 + R-CHOH-R' <-> H2O2 + R-CO-R' | cytosol | - | - | -
Secondary_alcohol:NAD+ oxidoreductase | NAD + R-CHOH-R' <-> NADH + H+ + R-CO-R' | cytosol | - | - | -
Secondary_alcohol:NAD+ oxidoreductase | NAD + Secondary alcohol <-> NADH + H+ + Ketone | cytosol | 1.1.1.1 | - | -
Secondary-alcohol:oxygen oxidoreductase | O2 + Secondary alcohol <-> H2O2 + Ketone | cytosol | 1.1.3.18 | - | -
Secondary Alcohol:Nadp+ Oxidoreductase | NADP + Secondary alcohol <-> NADPH + H+ + Ketone | cytosol | - | - | -
4-hydroxybutyryl-CoA reductase | NADPH + H+ + 4-Hydroxybutyryl-CoA <-> NADP + CoA + 4-hydroxybutanal | cytosol | - | - | -
4-hydroxybutyryl-CoA reductase | NADH + H+ + 4-Hydroxybutyryl-CoA <-> NAD + CoA + 4-hydroxybutanal | cytosol | - | - | -
rxn46964_c | O2 + 4-Hydroxybutyryl-CoA -> H2O2 + (2E)-4-hydroxybut-2-enoyl-CoA | cytosol | - | - | -
3,4-didehydroadipyl-CoA semialdehyde:NADP+ oxidoreductase | H2O + NADP + (3Z)-6-oxohex-3-enoyl-CoA <-> NADPH + 2 H+ + 3'-phosphonatoadenosine 5'-{3-[(3R)-4-({3-[(2-{[(3Z)-5-carboxylatopent-3-enoyl]sulfanyl}ethyl)amino]-3-oxopropyl}amino)-3-hydroxy-2,2-dimethyl-4-oxobutyl] diphosphate} | cytosol | 1.2.1.77 | - | -
cyclic-imide amidohydrolase (decyclicizing) | H+ + Maleamate -> H2O + Maleimide | cytosol | 3.5.2.16 | - | -
alpha-ribazole 5-phosphate phosphatase | H2O + N1-(5-Phospho-alpha-D-ribosyl)-5-hydroxybenzimidazole <-> Phosphate + N1-(alpha-D-ribosyl)-5-hydroxybenzimidazole | cytosol | - | - | -
7-ketocholesterol synthase | NADPH + O2 + H+ + Provitamin D3 -> H2O + NADP + (3-beta)-3-Hydroxycholest-5-en-7-one | cytosol | 1.14.13.- | - | -
RXN-12325 | ATP + Geranylgeraniol <-> ADP + H+ + (2E,6E,10E)-geranylgeranyl monophosphate | cytosol | 2.7.1.- | - | -
Geranylgeranyl diphosphate:sn-glyceryl phosphate | Geranylgeranyl diphosphate + sn-Glyceryl phosphate <-> PPi + 2 H+ + sn-3-O-(Geranylgeranyl)glycerol 1-phosphate | cytosol | 2.5.1.41 | - | -
Geranylgeranyl-Diphosphate Diphosphate-Lyase (Elisabethatriene-Forming) | Geranylgeranyl diphosphate -> PPi + H+ + (1R,4S,4aR)-4-methyl-1-[(2S)-6-methylhept-5-en-2-yl]-7-methylidene-1,2,3,4,4a,5,6,7-octahydronaphthalene | cytosol | 4.2.3.41 | - | -
Aphidicolan-16Beta-Ol Synthase | H2O + Geranylgeranyl diphosphate <-> PPi + H+ + Aphidicolan-16beta-ol | cytosol | 4.2.3.42 | - | -
RXN-11458 | 3 Isopentenyldiphosphate + Geranylgeranyl diphosphate -> 3 PPi + 3 H+ + all-trans-Heptaprenyl diphosphate | cytosol | 2.5.1.- | - | -
RXN1F-144 | 2 Geranylgeranyl diphosphate -> 2 PPi + 2 H+ + Phytoene | cytosol | 2.5.1.32 | - | -
RXN4KF-51 | 2 H+ + Geranylgeranyl diphosphate <-> syn-CDP | cytosol | - | - | -
geranylgeranyl-diphosphate:geranylgeranyl-diphosphate geranylgeranyltransferase (15-cis-phytoene forming) | 2 Geranylgeranyl diphosphate -> 2 PPi + 2 H+ + 15-cis-Phytoene | cytosol | 2.5.1.32 | - | -
rxn40538_c | Geranylgeranyl diphosphate -> PPi + H+ + (-)-spiroviolene | cytosol | 4.2.3.158 | - | -
rxn40914_c | Geranylgeranyl diphosphate -> PPi + H+ + (1Z,5Z,9E,12R)-1,5,9-trimethyl-12-(prop-1-en-2-yl)cyclotetradeca-1,5,9-triene | cytosol | 4.2.3.150 | - | -
rxn43221_c | Geranylgeranyl diphosphate -> PPi + H+ + (1R,3aR,9aS,10aR)-7-isopropyl-1,9a-dimethyl-4-methylene-1,2,3,3a,4,5,6,8,9,9a,10,10a-dodecahydrodicyclopenta[a,d]cyclooctene | cytosol | 4.2.3.191 | - | -
rxn43861_c | NADPH + 2 Geranylgeranyl diphosphate -> NADP + 2 PPi + H+ + (6E,10E,14E,18E,22E,26E)-2,6,10,14,19,23,27,31-octamethyl-2,6,10,14,18,22,26,30-dotriacontaoctaene | cytosol | - | - | -
rxn43862_c | H2O + Geranylgeranyl diphosphate <-> PPi + H+ + (R)-nephthenol | cytosol | 4.2.3.149 | - | -
rxn44163_c | Geranylgeranyl diphosphate -> (+)-kolavenyl diphosphate | cytosol | 5.5.1.29 | - | -
rxn40514_c | H2O + (+)-kolavenyl diphosphate -> PPi + H+ + (+)-kolavelool | cytosol | 3.1.7.12 | - | -
rxn44295_c | Geranylgeranyl diphosphate -> (-)-kolavenyl diphosphate | cytosol | 5.5.1.28 | - | -
rxn45000_c | Geranylgeranyl diphosphate -> PPi + H+ + (1RS,3aSR,8aRS)-3a,6-dimethyl-1-(6-methylhepta-2,5-dien-2-yl)-1,2,3,3a,4,7,8,8a-octahydrohydroazulene | cytosol | 4.2.3.180 | - | -
rxn45085_c | H2O + Geranylgeranyl diphosphate -> (13E)-9xi-hydroxy-8a-labda-13-en-15-yl diphosphate | cytosol | 4.2.1.174 | - | -
rxn46445_c | (13E)-9xi-hydroxy-8a-labda-13-en-15-yl diphosphate -> PPi + H+ + (13R)-9,13-epoxylabd-14-ene | cytosol | 4.2.3.189 | - | -
rxn45676_c | Geranylgeranyl diphosphate <-> PPi + H+ + (1E,5E,9E)-1,5,9-trimethyl-12-(propan-2-ylidene)cyclotetradeca-1,5,9-triene | cytosol | 4.2.3.148 | - | -
rxn45771_c | H2O + Geranylgeranyl diphosphate <-> PPi + H+ + (1R,3E,7E,11S,12R)-dolabella-3,7-diene-18-ol | cytosol | 4.2.3.167 | - | -
rxn46018_c | Geranylgeranyl diphosphate -> (13E)-labda-7,13-dien-15-yl diphosphate | cytosol | 5.5.1.30 | - | -
rxn43129_c | H2O + (13E)-labda-7,13-dien-15-yl diphosphate -> PPi + H+ + (13-trans)-labda-7,13-dien-15-ol | cytosol | - | - | -
rxn47702_c | (13E)-labda-7,13-dien-15-yl diphosphate -> PPi + H+ + (4aS,5S,8aS)-1,1,4a,6-tetramethyl-5-(3-methylidenepent-4-en-1-yl)-1,2,3,4,4a,5,8,8a-octahydronaphthalene | cytosol | 4.2.3.192 | - | -
rxn46561_c | Geranylgeranyl diphosphate <-> PPi + H+ + (1S,3aS,7aS,10aR)-1,5,8,8,10a-pentamethyl-2,3,3a,4,7,7a,8,9,10,10a-decahydro-1H-dicyclopenta[a,d][9]annulene | cytosol | 4.2.3.159 | - | -
rxn47334_c | H2O + Geranylgeranyl diphosphate -> PPi + H+ + (1S,4E,8E,12E)-2,2,5,9,13-pentamethylcyclopentadeca-4,8,12-trien-1-ol | cytosol | 4.2.3.151 | - | -
rxn47684_c | H2O + Geranylgeranyl diphosphate -> ent-8alpha-hydroxylabd-13-en-15-yl diphosphate | cytosol | 4.2.1.173 | - | -
rxn42001_c | ent-8alpha-hydroxylabd-13-en-15-yl diphosphate -> PPi + H+ + (13R)-ent-8,13-epoxylabd-14-ene | cytosol | 4.2.3.186 | - | -
rxn47937_c | Geranylgeranyl diphosphate <-> PPi + H+ + (3E,7E)-dolathalia-3,7,11-triene | cytosol | 4.2.3.168 | - | -
rxn48319_c | Geranylgeranyl diphosphate -> PPi + H+ + (1S,3'S,3a'S,5'R,7a'S)-4,5',7a'-trimethyl-3'-(prop-1-en-2-yl)-1',2',3',3a',5',6',7',7a'-octahydrospiro[cyclohex-3-ene-1,4'-indene] | cytosol | 4.2.3.195 | - | -
Gram negative cell wall biosynthesis | 2 lipopolysaccharide (Ecoli) + 0.05 generic peptidoglycan (mass) -> Cell Wall polymer | cytosol | - | - | -
rxn43977_c | 2 Alkyl-Sulfenates <-> H2O + CPD-17425 | cytosol | - | - | -
rxn03381 | 2 Selenohomocysteine <-> 2 H+ + Selenohomocystine | cytosol | - | - | -
(3R)-3-Hydroxypalmitoyl-[acyl-carrier-protein] hydro-lyase | HMA <-> H2O + Tetradecenoyl-ACP | cytosol | - | - | -
enoyl-[acyl-carrier-protein] reductase (NADH) (n-C14:1) | NADH + H+ + trans-3-cis-7-myristoleoyl-[acyl-carrier protein] <-> NAD + Tetradecenoyl-ACP | cytosol | 1.3.1.9 | - | -
enoyl-[acyl-carrier-protein] reductase (NADPH) (n-C14:1) | NADPH + H+ + trans-3-cis-7-myristoleoyl-[acyl-carrier protein] <-> NADP + Tetradecenoyl-ACP | cytosol | 1.3.1.10 | - | -
Myristoyl-[acyl-carrier protein] synthase | NADH + 2 H+ + Tetradecenoyl-ACP <-> NAD + Myristoyl-ACP | cytosol | - | - | -
phosphatidylglycerol phosphate phosphatase (n-C14:0) | H2O + Phosphatidylglycerophosphate didodecanoyl <-> Phosphate + H+ + Phosphatidylglycerol didodecanoyl | cytosol | 3.1.3.27 | - | -
Phosphatidate phosphatase (n-C12:0) | H2O + 1,2-didodecanoyl-sn-glycerol 3-phosphate <-> Phosphate + H+ + 1,2-Diacyl-sn-glycerol didodecanoyl | cytosol | 3.1.3.4 | - | -
Phosphatidate phosphatase (n-C12:0) | H2O + 1,2-didodecanoyl-sn-glycerol 3-phosphate <-> Phosphate + H+ + 1,2-Diacyl-sn-glycerol didodecanoyl | cytosol | 3.1.3.4 | - | -
rxn42611_c | UDP-glucose + 7-Deoxyloganetin <-> UDP + Deoxyloganin | cytosol | 2.4.1.324 | - | -
rxn46977_c | ATP + CoA + 2-hydroxy-7-methoxy-5-methyl-1-naphthoate -> PPi + AMP + H+ + 2-hydroxy-7-methoxy-5-methyl-1-naphthoyl-CoA | cytosol | 6.2.1.43 | - | -
rxn04577 | S-Adenosyl-L-methionine + dTDP-rhamnose -> S-Adenosyl-homocysteine + H+ + dTDP-5-dimethyl-L-lyxose | cytosol | - | - | -
S-Adenosyl-L-methionine:amine N-methyltransferase | S-Adenosyl-L-methionine + N-Methylserotonin -> S-Adenosyl-homocysteine + H+ + Bufotenin | cytosol | 2.1.1.49 | - | -
Ubiquinone biosynthesis methyltransferase COQ5, mitochondrial | S-Adenosyl-L-methionine + 2-nonaprenyl-6-methoxy-1,4-benzoquinone -> S-Adenosyl-homocysteine + H+ + 2-nonaprenyl-3-methyl-6-methoxy-1,4-benzoquinone | cytosol | - | - | -
Quinone Reductase | NADPH + H+ + 2-nonaprenyl-3-methyl-6-methoxy-1,4-benzoquinone -> NADP + 2-methoxy-3-methyl-6-all-trans-nonaprenyl-1,4-benzoquinol | cytosol | 1.6.5.2 | - | -
Quinone Reductase | NADH + H+ + 2-nonaprenyl-3-methyl-6-methoxy-1,4-benzoquinone -> NAD + 2-methoxy-3-methyl-6-all-trans-nonaprenyl-1,4-benzoquinol | cytosol | 1.6.5.2 | - | -
Quinone Reductase | NADPH + H+ + 2-nonaprenyl-3-methyl-6-methoxy-1,4-benzoquinone -> NADP + 2-methoxy-3-methyl-6-all-trans-nonaprenyl-1,4-benzoquinol | cytosol | 1.6.5.2 | - | -
Quinone Reductase | NADH + H+ + 2-nonaprenyl-3-methyl-6-methoxy-1,4-benzoquinone -> NAD + 2-methoxy-3-methyl-6-all-trans-nonaprenyl-1,4-benzoquinol | cytosol | 1.6.5.2 | - | -
RXN-10028 | 2 S-Adenosyl-L-methionine + demethylated 7,8-dihydromethanopterin -> 2 S-Adenosyl-homocysteine + 7,8-Dihydromethanopterin | cytosol | - | - | -
24C methyltransferase | S-Adenosyl-L-methionine + 26,27-dehydrozymosterol -> S-Adenosyl-homocysteine + H+ + 24-alkyl sterol 1 | cytosol | 2.1.1.- | - | -
RXN-4287 | S-Adenosyl-L-methionine + Lathosterol -> S-Adenosyl-homocysteine + H+ + lophenol | cytosol | - | - | -
Mercaptopurine Methyltransferase | S-Adenosyl-L-methionine + Thiopurines -> S-Adenosyl-homocysteine + H+ + Thiopurine-Methylethers | cytosol | 2.1.1.67 | - | -
beta-tocopherol methyltransferase | S-Adenosyl-L-methionine + beta-Tocopherol -> S-Adenosyl-homocysteine + H+ + Vitamin E | cytosol | - | - | -
S-adenosyl-L-methionine:squalene C-methyltransferase | S-Adenosyl-L-methionine + Supraene -> S-Adenosyl-homocysteine + H+ + (6E,10E,14E,18E)-2,3,6,10,15,19,23-heptamethyltetracosa-1,6,10,14,18,22-hexaene | cytosol | 2.1.1.262 | - | -
S-adenosyl-L-methionine:3-methyl-1,2-didehydro-2,3-dihydrosqualene C-methyltransferase | S-Adenosyl-L-methionine + (6E,10E,14E,18E)-2,3,6,10,15,19,23-heptamethyltetracosa-1,6,10,14,18,22-hexaene -> S-Adenosyl-homocysteine + H+ + (6E,10E,14E,18E)-2,3,6,10,15,19,22,23-octamethyltetracosa-1,6,10,14,18,23-hexaene | cytosol | - | - | -
S-Adenosyl-L-Methionine:Squalene C-Methyltransferase | 2 S-Adenosyl-L-methionine + Supraene -> 2 S-Adenosyl-homocysteine + 2 H+ + (6E,10E,14E,18E)-2,3,6,10,15,19,22,23-octamethyltetracosa-1,6,10,14,18,23-hexaene | cytosol | - | - | -
rxn40072_c | S-Adenosyl-L-methionine + C30 Botryococcene -> S-Adenosyl-homocysteine + H+ + 3-Methyl-1,2-Didehydro-2,3-Dihydrobotryococcene | cytosol | 2.1.1.263 | - | -
rxn40073_c | S-Adenosyl-L-methionine + 3-Methyl-1,2-Didehydro-2,3-Dihydrobotryococcene -> S-Adenosyl-homocysteine + H+ + 3,20-Dimethyl-1,2,21,22-tetradehydro-2,3,20,21-tetrahydrobotryococcene | cytosol | - | - | -
rxn40074_c | S-Adenosyl-L-methionine + C30 Botryococcene -> S-Adenosyl-homocysteine + H+ + 3-Methyl-1,2-didehydro-2,3-dihydrobotryococcene | cytosol | - | - | -
rxn40075_c | S-Adenosyl-L-methionine + 3-Methyl-1,2-didehydro-2,3-dihydrobotryococcene -> S-Adenosyl-homocysteine + H+ + 3,20-Dimethyl-1,2,21,22-tetradehydro-2,3,20,21-tetrahydrobotryococcene | cytosol | - | - | -
S-adenosyl-L-methionine:botryococcene C-methyltransferase | 2 S-Adenosyl-L-methionine + C30 Botryococcene -> 2 S-Adenosyl-homocysteine + 2 H+ + 3,20-Dimethyl-1,2,21,22-tetradehydro-2,3,20,21-tetrahydrobotryococcene | cytosol | - | - | -
S-adenosyl-L-methionine:Nalpha-methyl-L-histidine Nalpha-methyltransferase | S-Adenosyl-L-methionine + N-Methyl-L-histidine -> S-Adenosyl-homocysteine + H+ + Nalpha,Nalpha-Dimethyl-L-histidine | cytosol | - | - | -
4-coumaroyl-CoA:S-adenosyl-L-methionine trans-4-coumaroyltranserase (lactone-forming, methylthioadenosine-releasing) | S-Adenosyl-L-methionine + 4-Coumaroyl-CoA -> CoA + H+ + 5-Methylthioadenosine + N-4-coumaroyl-L-homoserine lactone | cytosol | 2.3.1.229 | - | -
rxn41101_c | S-Adenosyl-L-methionine + 2-furanmethanethiol -> S-Adenosyl-homocysteine + H+ + 2-[(methylsulfanyl)methyl]furan | cytosol | 2.1.1.9 | - | -
rxn41333_c | S-Adenosyl-L-methionine + Lathosterol -> S-Adenosyl-homocysteine + H+ + Lophenol | cytosol | - | - | -
rxn42390_c | 2 S-Adenosyl-L-methionine + C30 botryococcene -> 2 S-Adenosyl-homocysteine + 2 H+ + 3,20-dimethyl-1,2,21,22-tetradehydro-2,3,20,21-tetrahydrobotryococcene | cytosol | 2.1.1.263 | - | -
2-Chloro-4-Methylphenol Hydroxylase | NADPH + O2 + H+ + 2-Chloro-p-cresol -> H2O + NADP + 3-chloro-5-methylcatechol | cytosol | 1.14.13.20 | - | -
RXN-9897 | O2 + 3-chloro-5-methylcatechol -> 2 H+ + 2-chloro-4-methyl-cis,cis-muconate | cytosol | - | - | -
RXN-9898 | H+ + 2-chloro-4-methyl-cis,cis-muconate <-> 2-chloro-4-methyl-cis-dienelactone | cytosol | - | - | -
Aldehyde Dehydrogenase [Nad(P)+] | H2O + NAD + hexanal <-> NADH + 2 H+ + Hexanoate | cytosol | 1.2.1.5 | - | -
Aldehyde Dehydrogenase [Nad(P)+] | H2O + NADP + 3-Hexenal <-> NADPH + Hexanoate | cytosol | 1.2.1.5 | - | -
Aldehyde Dehydrogenase [Nad(P)+] | H2O + NAD + 3-Hexenal <-> NADH + Hexanoate | cytosol | 1.2.1.5 | - | -
Aldehyde Dehydrogenase [Nad(P)+] | H2O + NADP + hexanal <-> NADPH + 2 H+ + Hexanoate | cytosol | 1.2.1.5 | - | -
Aldehyde Dehydrogenase [Nad(P)+] | H2O + NADP + Leaf aldehyde <-> NADPH + Hexanoate | cytosol | 1.2.1.5 | - | -
Aldehyde Dehydrogenase [Nad(P)+] | H2O + NAD + Leaf aldehyde <-> NADH + Hexanoate | cytosol | 1.2.1.5 | - | -
- | H2O + Paraxanthine -> 2 H+ + 1,7-Dimethyluric acid | cytosol | 1.14.14.1 | - | -
rxn45276_c | NAD + L-Threonine -> NADH + CO2 + Aminoacetone | cytosol | 1.1.1.103 | - | -
rxn46617_c | L-Threonine + CDP-DAG <-> CMP + H+ + L-1-PHOSPHATIDYL-THREONINE | cytosol | 2.7.8.M5 | - | -
Peroxiredoxin-(S-Hydroxy-S-Oxocysteine):Thiol Oxidoreductase [Atp-Hydrolysing, Peroxiredoxin-(S-Hydroxycysteine)-Forming] | ATP + 3-sulfinoalanine residue + Protein-Dithiols <-> ADP + Phosphate + S-hydroxy-L-cysteine residue + Protein-Disulfides | cytosol | 1.8.98.2 | - | -
Aldose reductase | NADP + L-Lyxitol <-> NADPH + H+ + beta-D-Ribofuranose | cytosol | 1.1.1.21 | - | -
Aldose reductase | NAD + L-Lyxitol <-> NADH + H+ + beta-D-Ribofuranose | cytosol | 1.1.1.21 | - | -
Aldose reductase | NADP + Xylitol <-> NADPH + H+ + beta-D-Ribofuranose | cytosol | 1.1.1.21 | - | -
Aldose reductase | NAD + Xylitol <-> NADH + H+ + beta-D-Ribofuranose | cytosol | 1.1.1.21 | - | -
Aldose reductase | NADP + L-Lyxitol <-> NADPH + H+ + beta-D-Ribofuranose | cytosol | 1.1.1.21 | - | -
Aldose reductase | NAD + L-Lyxitol <-> NADH + H+ + beta-D-Ribofuranose | cytosol | 1.1.1.21 | - | -
Aldose reductase | NADP + Xylitol <-> NADPH + H+ + beta-D-Ribofuranose | cytosol | 1.1.1.21 | - | -
Aldose reductase | NAD + Xylitol <-> NADH + H+ + beta-D-Ribofuranose | cytosol | 1.1.1.21 | - | -
rxn45941_c | H2O + 1-Methyladenosine <-> D-Ribose + N1-methyladenine | cytosol | 3.2.2.13 | - | -
D-ribulose 5-phosphate formate-lyase | alpha-D-Ribose 5-phosphate -> Formate + H+ + 3-4-dihydroxy-2-butanone4-phosphate | cytosol | - | - | -
rxn41170_c | alpha-D-Ribose 5-phosphate <-> 5-O-phosphono-beta-D-ribofuranose | cytosol | - | - | -
rxn45310_c | 2 H2O + DNA-thymidine-dimer <-> 2 DNA with removed adenine mismatch leaving an AP site + 4a,4b-dimethylhexahydro-1,3,6,8-tetraazabiphenylene-2,4,5,7-tetrone | cytosol | - | - | -
rxn45927_c | H2O + DNA-With-GO <-> 2-amino-7,9-dihydro-1H-purine-6,8-dione + DNA with removed adenine mismatch leaving an AP site | cytosol | - | - | -
8-oxoguanine aminohydrolase | H2O + H+ + 2-amino-7,9-dihydro-1H-purine-6,8-dione -> NH3 + Urate | cytosol | 3.5.4.32 | - | -
rxn47448_c | H2O + DNA-3-methyladenines <-> 3-Methyladenine + DNA with removed adenine mismatch leaving an AP site | cytosol | 3.2.2.20 | - | -
salicylate synthase | Chorismate -> Pyruvate + SALC | cytosol | - | - | -
salicylate 1,2-dioxygenase | O2 + SALC -> H+ + 2-oxohepta--3,5-dienedioate | cytosol | 1.13.11.- | - | -
Salicylaldehyde dehydrogenase | H2O + NADP + Salicylaldehyde <-> NADPH + 2 H+ + SALC | cytosol | - | - | -
rxn41961_c | ATP + CoA + SALC -> PPi + AMP + H+ + 2-Hydroxybenzoyl-CoA | cytosol | 6.2.1.ak | - | -
Succinyl-CoA hydrolase | H2O + Succinyl-CoA -> CoA + Succinate + H+ | cytosol | 3.1.2.3 | - | -
Succinyl-CoA hydrolase | H2O + Succinyl-CoA -> CoA + Succinate + H+ | cytosol | 3.1.2.3 | - | -
D-Arabinose:NAD+ 1-oxidoreductase | NAD + D-Arabinose <-> NADH + H+ + D-Arabinono-1,4-lactone | cytosol | 1.1.1.116, 1.1.1.117 | - | -
D-Arabinose:NADP+ 1-oxidoreductase | NADP + D-Arabinose <-> NADPH + H+ + D-Arabinono-1,4-lactone | cytosol | 1.1.1.117 | - | -
D-Arabinono-1,4-Lactone Oxidase | O2 + D-Arabinono-1,4-lactone <-> H2O2 + H+ + D-erythro-Ascorbate | cytosol | - | - | -
D-arabinose aldose-ketose-isomerase | D-Arabinose <-> alpha-D-Ribulose | cytosol | 5.3.1.3 | - | -
FADOX | FADH2 + Menaquinone6 <-> FAD + Menaquinol6 | cytosol | - | - | -
Quinone Reductase | NADPH + H+ + Menaquinone6 <-> NADP + Menaquinol6 | cytosol | 1.6.5.2 | - | -
Quinone Reductase | NADH + H+ + Menaquinone6 <-> NAD + Menaquinol6 | cytosol | 1.6.5.2 | - | -
Quinone Reductase | NADPH + H+ + Menaquinone6 <-> NADP + Menaquinol6 | cytosol | 1.6.5.2 | - | -
Quinone Reductase | NADH + H+ + Menaquinone6 <-> NAD + Menaquinol6 | cytosol | 1.6.5.2 | - | -
rxn41630_c | H2O + D-Glucosamine phosphate -> Phosphate + GLUM | cytosol | - | - | -
mannose 6-phosphate phosphatase | H2O + D-mannose-6-phosphate -> Phosphate + D-Mannose | cytosol | - | - | -
rxn46570_c | D-mannose-6-phosphate <-> beta-D-mannopyranose 6-phosphate | cytosol | - | - | -
ribonucleoside-diphosphate reductase (UDP) (glutaredoxin) | UDP + glutaredoxin (reduced) <-> H2O + dUDP + glutaredoxin (oxidized) | cytosol | - | - | -
Ndpase | H2O + dUDP -> Phosphate + 2 H+ + dUMP | cytosol | 3.6.1.6 | - | -
ATP:D-hexose 6-phosphotransferase | ATP + Sorbitol <-> ADP + H+ + D-mannitol-1-phosphate | cytosol | 2.7.1.1 | - | -
FMNH2-dependent monooxygenase (ethanesulfonate) | O2 + FMNH2 + ethanesulfonate -> H2O + FMN + Acetaldehyde + Sulfite | cytosol | - | - | -
FMNH2-dependent monooxygenase (butanesulfonate) | O2 + FMNH2 + butanesulfonate -> H2O + FMN + Sulfite + Butanal | cytosol | 1.14.14.5 | - | -
alcohol dehydrogenase [NAD(P)+] | NADP + 1-methyl-1-propanol <-> NADPH + H+ + Butanal | cytosol | 1.1.1.71 | - | -
alcohol dehydrogenase [NAD(P)+] | NAD + 1-methyl-1-propanol <-> NADH + H+ + Butanal | cytosol | 1.1.1.71 | - | -
FMNH2-dependent monooxygenase (sulfoacetate) | O2 + FMNH2 + Sulfoacetate -> H2O + Glyoxalate + FMN + Sulfite | cytosol | - | - | -
FMN-dependent monooxygenase (hexanesulfonate) | O2 + FMNH2 + hexanesulfonate -> H2O + FMN + Sulfite + hexanal | cytosol | - | - | -
alcohol dehydrogenase [NAD(P)+] | NADP + H+ + 3-Hexenol <-> NADPH + hexanal | cytosol | 1.1.1.71 | - | -
alcohol dehydrogenase [NAD(P)+] | NAD + H+ + 3-Hexenol <-> NADH + hexanal | cytosol | 1.1.1.71 | - | -
alcohol dehydrogenase [NAD(P)+] | NADP + 1-Hexyl alcohol <-> NADPH + H+ + hexanal | cytosol | 1.1.1.71 | - | -
alcohol dehydrogenase [NAD(P)+] | NADP + H+ + (E)-2-hexen-1-ol <-> NADPH + hexanal | cytosol | 1.1.1.71 | - | -
alcohol dehydrogenase [NAD(P)+] | NAD + H+ + (E)-2-hexen-1-ol <-> NADH + hexanal | cytosol | 1.1.1.71 | - | -
N-Alkanal:Nad(P)+ 2-Oxidoreductase | NADP + hexanal <-> NADPH + H+ + Leaf aldehyde | cytosol | 1.3.1.74 | - | -
RXN-1348 | NAD + (E)-2-hexen-1-ol <-> NADH + H+ + Leaf aldehyde | cytosol | - | - | -
alcohol dehydrogenase [NAD(P)+] | NADP + 3-Hexenol <-> NADPH + H+ + Leaf aldehyde | cytosol | 1.1.1.71 | - | -
alcohol dehydrogenase [NAD(P)+] | NAD + 3-Hexenol <-> NADH + H+ + Leaf aldehyde | cytosol | 1.1.1.71 | - | -
alcohol dehydrogenase [NAD(P)+] | NADP + 1-Hexyl alcohol <-> NADPH + 3 H+ + Leaf aldehyde | cytosol | 1.1.1.71 | - | -
alcohol dehydrogenase [NAD(P)+] | NAD + 1-Hexyl alcohol <-> NADH + 3 H+ + Leaf aldehyde | cytosol | 1.1.1.71 | - | -
N-Alkanal:Nad(P)+ 2-Oxidoreductase | NAD + hexanal <-> NADH + H+ + Leaf aldehyde | cytosol | 1.3.1.74 | - | -
FMNH2-dependent monooxygenase (pentanesulfonate) | O2 + FMNH2 + pentanesulfonate -> H2O + FMN + Sulfite + pentanal | cytosol | - | - | -
Aldehyde Dehydrogenase [Nad(P)+] | H2O + NAD + pentanal <-> NADH + 2 H+ + Valerate | cytosol | 1.2.1.5 | - | -
acyl coa transferase (c5:0) | ATP + CoA + Valerate -> PPi + AMP + H+ + Pentanoyl-CoA | cytosol | - | - | -
Aldehyde Dehydrogenase [Nad(P)+] | H2O + NADP + (2E)-pent-2-enal <-> NADPH + Valerate | cytosol | 1.2.1.5 | - | -
Aldehyde Dehydrogenase [Nad(P)+] | H2O + NAD + (2E)-pent-2-enal <-> NADH + Valerate | cytosol | 1.2.1.5 | - | -
Aldehyde Dehydrogenase [Nad(P)+] | H2O + NADP + pentanal <-> NADPH + 2 H+ + Valerate | cytosol | 1.2.1.5 | - | -
alcohol dehydrogenase [NAD(P)+] | NADP + H+ + (2E)-2-penten-1-ol <-> NADPH + pentanal | cytosol | 1.1.1.71 | - | -
alcohol dehydrogenase [NAD(P)+] | NAD + H+ + (2E)-2-penten-1-ol <-> NADH + pentanal | cytosol | 1.1.1.71 | - | -
alcohol dehydrogenase [NAD(P)+] | NADPH + pentanal -> NADP + H+ + 1,1-Dimethyl-2-propen-1-ol | cytosol | 1.1.1.71 | - | -
alcohol dehydrogenase [NAD(P)+] | NADP + 1,1-Dimethyl-2-propen-1-ol <-> NADPH + H+ + (2E)-pent-2-enal | cytosol | 1.1.1.71 | - | -
alcohol dehydrogenase [NAD(P)+] | NAD + (2E)-2-penten-1-ol <-> NADH + H+ + (2E)-pent-2-enal | cytosol | 1.1.1.71 | - | -
alcohol dehydrogenase [NAD(P)+] | NAD + 1,1-Dimethyl-2-propen-1-ol <-> NADH + H+ + (2E)-pent-2-enal | cytosol | 1.1.1.71 | - | -
alcohol dehydrogenase [NAD(P)+] | NADP + 1-Pentanol <-> NADPH + 3 H+ + (2E)-pent-2-enal | cytosol | 1.1.1.71 | - | -
alcohol dehydrogenase [NAD(P)+] | NAD + 1-Pentanol <-> NADH + 3 H+ + (2E)-pent-2-enal | cytosol | 1.1.1.71 | - | -
alcohol dehydrogenase [NAD(P)+] | NADH + pentanal -> NAD + H+ + 1,1-Dimethyl-2-propen-1-ol | cytosol | 1.1.1.71 | - | -
alcohol dehydrogenase [NAD(P)+] | NADP + 1-Pentanol <-> NADPH + H+ + pentanal | cytosol | 1.1.1.71 | - | -
alcohol dehydrogenase [NAD(P)+] | NAD + 1-Pentanol <-> NADH + H+ + pentanal | cytosol | 1.1.1.71 | - | -
Thymine,Fmnh2:Oxygen Oxidoreductase (Thymine Hydroxylating, Ring-Opening) | O2 + Thymine + FMNH2 -> FMN + (2Z)-3-(carbamoylamino)-2-methylprop-2-eneperoxoic acid | cytosol | 1.14.99.46 | - | -
rxn41505_c | O2 + H+ + FMNH2 + 2,2'-({2-[(carboxylatomethyl)amino]ethyl}azaniumyl)diacetate -> H2O + Glyoxalate + FMN + ({2-[(carboxylatomethyl)amino]ethyl}azaniumyl)acetate | cytosol | - | - | -
rxn43806_c | O2 + EDTA + FMNH2 -> H2O + Glyoxalate + FMN + 2,2'-({2-[(carboxylatomethyl)amino]ethyl}azaniumyl)diacetate | cytosol | - | - | -
rxn44791_c | O2 + FMNH2 + Medermycin -> H2O + FMN + mederrhodin A | cytosol | - | - | -
rxn45580_c | 2 O2 + H+ + EDTA + 2 FMNH2 -> 2 H2O + 2 Glyoxalate + 2 FMN + ({2-[(carboxylatomethyl)amino]ethyl}azaniumyl)acetate | cytosol | 1.14.14.33 | - | -
rxn45854_c | O2 + FMNH2 + MOPS -> H2O + FMN + Sulfite + 3-(N-morpholino)propanal | cytosol | - | - | -
rxn39760_c | 2 -[(1R,3S)-5,6,9,10-tetrahydroxy-1-methyl-1H,3H,4H-naphtho[2,3-c]pyran-3-yl]acetate <-> 6 H+ + Actinorhodin | cytosol | - | - | -
ADP:thymidine 5'-phosphotransferase | ADP + Thymidine <-> AMP + 2 H+ + dTMP | cytosol | 2.7.1.118 | - | -
3,7-dideoxy-D-threo-hepto-2,6-diulosonate synthase | H2O + NAD + 3,7-dideoxy-D-threo-hepto-2-amino-6-ulosonate <-> NADH + NH3 + H+ + 3,7-dideoxy-D-threo-hepto-2,6-diulosonate | cytosol | - | - | -
menaquinol:O2 oxidoreductase (H+-transporting) | O2 + 2 Menaquinol <-> 2 H2O + 2 mql7 | cytosol | 1.10.3.12 | - | -
Hypothetical enzyme | 2 O2 + 2 CoA + 2 CO2 + Pimeloyl-CoA -> 2 H2O + 2 H+ + 3 Malonyl-CoA | cytosol | - | - | -
alpha-ketosubmerate decarboxylase | H+ + 2-oxooctanedioic acid <-> CO2 + 7-oxoheptanoic acid | cytosol | - | - | -
salicyl alcohol dehydrogenase | NAD + Saligenin <-> NADH + H+ + Salicylaldehyde | cytosol | - | - | -
rxn43924_c | Salicylaldehyde + UDP-GLUCOSE -> UDP + 2-formylphenyl beta-D-glucopyranoside | cytosol | - | - | -
RXN-12252 | H+ + Saligenin + 1-hydroxy-6-oxocyclohex-2-ene-1-carboxylate <-> H2O + (2-hydroxyphenyl)methyl 1-hydroxy-6-oxocyclohex-2-ene-1-carboxylate | cytosol | 3.1.1.1 | - | -
Iodide:hydrogen-peroxide oxidoreductase | H2O2 + 2 H+ + 2 I- <-> 2 H2O + I2 | cytosol | 1.11.1.8 | - | -
Iodide:hydrogen-peroxide oxidoreductase | I2 + Thyroglobulin L-tyrosine <-> H+ + HI + Thyroglobulin 3-Iodotyrosine | cytosol | 1.11.1.8 | - | -
Iodide:hydrogen-peroxide oxidoreductase | I2 + Thyroglobulin 3-Iodotyrosine <-> H+ + HI + Thyroglobulin 3,5-diiodotyrosine | cytosol | 1.11.1.8 | - | -
Iodide:hydrogen-peroxide oxidoreductase | H2O2 + Thyroglobulin 3,5-diiodotyrosine + Thyroglobulin 3-Iodotyrosine <-> 2 H2O + Thyroglobulin triiodothyronine + Thyroglobulin aminoacrylate | cytosol | 1.11.1.8 | - | -
Iodide:hydrogen-peroxide oxidoreductase | H2O2 + 2 Thyroglobulin 3,5-diiodotyrosine <-> 2 H2O + Thyroglobulin L-thyroxine + Thyroglobulin aminoacrylate | cytosol | 1.11.1.8 | - | -
rxn39907_c | I2 + Thyroglobulin 3-Iodotyrosine <-> H+ + I- + Thyroglobulin 3,5-diiodotyrosine | cytosol | - | - | -
rxn39906_c | I2 + Thyroglobulin L-tyrosine <-> H+ + I- + Thyroglobulin 3-Iodotyrosine | cytosol | - | - | -
Diisopropyl-fluorophosphate fluorohydrolase | H2O + Isoflurophate <-> 2 H+ + F- + Diisopropyl phosphate | cytosol | 3.1.8.2 | - | -
RXN-10124 | H+ + F- + 4-Carboxymethylenebut-2-en-4-olide <-> 5-Fluoromuconolactone | cytosol | 5.5.1.- | - | -
ADP-D-ribosyl-[dinitrogen reductase] ADPribosylhydrolase | H2O + ADP-D-ribosyl-[dinitrogen reductase] <-> ADP-D-ribose + [Dinitrogen reductase] | cytosol | 3.2.2.24 | - | -
Protein arginine iminohydrolase | H2O + L-Arginyl-protein <-> NH3 + Protein L-citrulline | cytosol | 3.5.3.15 | - | -
2-Acetolactate carboxy-lyase | H+ + ALCTT -> CO2 + ACTN | cytosol | 4.1.1.5 | - | -
(R)-Acetoin:NAD+ oxidoreductase | NADP + ACTN <-> NADPH + H+ + DTYL | cytosol | 1.1.1.-, 1.1.1.5 | - | -
Acetoin:Nadp+ Oxidoreductase | NADP + ACTN <-> NADPH + H+ + DTYL | cytosol | 1.1.1.-, 1.1.1.5 | - | -
rxn39370_c | NADP + (-)-acetoin <-> NADPH + H+ + DTYL | cytosol | - | - | -
2-Acetolactate methylmutase | ALCTT <-> 2-Oxo-3-hydroxyisovalerate | cytosol | 5.4.99.3 | - | -
Ketol-acid reductoisomerase, mitochondrial | NADPH + ALCTT -> NADP + H+ + 2-Oxo-3-hydroxyisovalerate | cytosol | - | - | -
ACETOLACTREDUCTOISOM-RXN | NADPH + H+ + ALCTT <-> NADP + 2,3-dihydroxy-isovalerate | cytosol | - | - | -
ATP:adenylylsulfate 3'-phosphotransferase | ATP + Adenylylselenate <-> ADP + H+ + 3'-Phosphoadenylylselenate | cytosol | 2.7.1.25 | - | -
Aldehyde Dehydrogenase [Nad(P)+] | H2O + NAD + L-Lactaldehyde -> NADH + Pyruvate + 4 H+ | cytosol | 1.2.1.5 | - | -
isopentadecanoyl-phosphatidic acid phosphatase | H2O + 1,2-diisopentadecanoyl-sn-glycerol 3-phosphate <-> Phosphate + H+ + 1,2-Diisopentadecanoyl-sn-glycerol | cytosol | 3.1.3.4 | - | -
isopentadecanoyl-Diacylglycerol kinase | ATP + 1,2-Diisopentadecanoyl-sn-glycerol <-> ADP + 1,2-diisopentadecanoyl-sn-glycerol 3-phosphate | cytosol | 2.7.1.107 | - | -
isopentadecanoyl-UDP-glucosyltransferase (monoglucosyl) | UDP-glucose + 1,2-Diisopentadecanoyl-sn-glycerol <-> UDP + Monoglucosyl-1,2 diisopentadecanoylglycerol | cytosol | - | - | -
isopentadecanoyl-UDP-glucosyltransferase (diglucosyl) | UDP-glucose + Monoglucosyl-1,2 diisopentadecanoylglycerol <-> UDP + Diglucosyl-1,2 diisopentadecanoylglycerol | cytosol | - | - | -
isopentadecanoyl-UDP-glucosyltransferase (triglucosyl) | UDP-glucose + Diglucosyl-1,2 diisopentadecanoylglycerol <-> UDP + Triglucosyl-1,2 diisopentadecanoylglycerol | cytosol | - | - | -
isopentadecanoyl-lipoteichoic acid synthesis (n=24), linked, unsubstituted | 24 CDPglycerol + Diglucosyl-1,2 diisopentadecanoylglycerol <-> 24 CMP + 24 H+ + Isopentadecanoyllipoteichoic acid (n=24), linked, unsubstituted | cytosol | 2.7.8.12 | - | -
isopentadecanoyl-lipoteichoic acid synthesis (n=24), linked, glucose substituted | 24 UDP-glucose + Isopentadecanoyllipoteichoic acid (n=24), linked, unsubstituted <-> 24 UDP + Isopentadecanoyllipoteichoic acid (n=24), linked, glucose substituted | cytosol | 2.4.1.52 | - | -
isopentadecanoyl-lipoteichoic acid synthesis (n=24), linked, N-acetylglucosamine substituted | 24 UDP-N-acetylglucosamine + Isopentadecanoyllipoteichoic acid (n=24), linked, unsubstituted <-> 24 UDP + Isopentadecanoyllipoteichoic acid (n=24), linked, N-acetyl-D-glucosamine | cytosol | 2.7.8.- | - | -
isotetradecanoyl-phosphatidic acid phosphatase | H2O + 1,2-diisotetradecanoyl-sn-glycerol 3-phosphate <-> Phosphate + H+ + 1,2-Diisotetradecanoyl-sn-glycerol | cytosol | 3.1.3.4 | - | -
isotetradecanoyl-Diacylglycerol kinase | ATP + 1,2-Diisotetradecanoyl-sn-glycerol <-> ADP + 1,2-diisotetradecanoyl-sn-glycerol 3-phosphate | cytosol | 2.7.1.107 | - | -
isotetradecanoyl-UDP-glucosyltransferase (monoglucosyl) | UDP-glucose + 1,2-Diisotetradecanoyl-sn-glycerol <-> UDP + Monoglucosyl-1,2 diisotetradecanoylglycerol | cytosol | - | - | -
isotetradecanoyl-UDP-glucosyltransferase (diglucosyl) | UDP-glucose + Monoglucosyl-1,2 diisotetradecanoylglycerol <-> UDP + Diglucosyl-1,2 diisotetradecanoylglycerol | cytosol | - | - | -
isotetradecanoyl-UDP-glucosyltransferase (triglucosyl) | UDP-glucose + Diglucosyl-1,2 diisotetradecanoylglycerol <-> UDP + Triglucosyl-1,2 diisotetradecanoylglycerol | cytosol | - | - | -
isotetradecanoyl-lipoteichoic acid synthesis (n=24), linked, unsubstituted | 24 CDPglycerol + Diglucosyl-1,2 diisotetradecanoylglycerol <-> 24 CMP + 24 H+ + Isotetradecanoyllipoteichoic acid (n=24), linked, unsubstituted | cytosol | 2.7.8.12 | - | -
isotetradecanoyl-lipoteichoic acid synthesis (n=24), linked, glucose substituted | 24 UDP-glucose + Isotetradecanoyllipoteichoic acid (n=24), linked, unsubstituted <-> 24 UDP + Isotetradecanoyllipoteichoic acid (n=24), linked, glucose substituted | cytosol | 2.4.1.52 | - | -
isotetradecanoyl-lipoteichoic acid synthesis (n=24), linked, N-acetylglucosamine substituted | 24 UDP-N-acetylglucosamine + Isotetradecanoyllipoteichoic acid (n=24), linked, unsubstituted <-> 24 UDP + Isotetradecanoyllipoteichoic acid (n=24), linked, N-acetyl-D-glucosamine | cytosol | 2.7.8.- | - | -
fatty-acid--CoA ligase (Iso-C14:0) | ATP + CoA + fa1 <-> PPi + AMP + Iso-C14:0 CoA | cytosol | 6.2.1.3 | - | -
rxn03375 | 2 Selenocysteine <-> 2 H+ + Selenocystine | cytosol | - | - | -
rxn43917_c | NADP + Androsterone <-> NADPH + H+ + DHA | cytosol | - | - | -
rxn01412 | NADP + Sphingoid <-> NADPH + H+ + 3-Ketosphingosine | cytosol | - | - | -
rxn02863 | FADH2 + 3-Ketosphingosine -> FAD + 3-Dehydrosphinganine | cytosol | - | - | -
RXN-12641 | NAD + DIHYDRO-SPHINGOSINE <-> NADH + H+ + 3-Dehydrosphinganine | cytosol | 1.1.1.- | - | -
RXN-12641 | NAD + DIHYDRO-SPHINGOSINE <-> NADH + H+ + 3-Dehydrosphinganine | cytosol | 1.1.1.- | - | -
RXN-12645 | NADP + L-threo-sphinganine <-> NADPH + H+ + 3-Dehydrosphinganine | cytosol | 1.1.1.102 | - | -
RXN-12645 | NADP + L-threo-sphinganine <-> NADPH + H+ + 3-Dehydrosphinganine | cytosol | 1.1.1.102 | - | -
rxn02135 | Sphingoid + FADH2 -> FAD + Sphinganine | cytosol | 1.3.99.- | - | -
RXN3DJ-118 | Sphinganine + Fatty-Acyl-Coa <-> CoA + H+ + CPD3DJ-82 | cytosol | - | - | -
R02979 | Sphingoid + FADH2 -> FAD + Sphinganine | cytosol | 1.3.99.- | - | -
rxn47619_c | Sphingoid + UDP-D-galactopyranose <-> UDP + Psychosine | cytosol | 2.4.1.23 | - | -
alcohol dehydrogenase [NAD(P)+] | NADP + (R)-1,2-Propanediol -> NADPH + 3 H+ + 2-Oxopropanal | cytosol | 1.1.1.71 | - | -
alcohol dehydrogenase [NAD(P)+] | NAD + (R)-1,2-Propanediol -> NADH + 3 H+ + 2-Oxopropanal | cytosol | 1.1.1.71 | - | -
acetol monooxygenase | NADPH + O2 + Acetol -> H2O + NADP + Acetate + Formaldehyde | cytosol | 1.14.13.M34 | - | -
acetol monooxygenase | NADPH + O2 + Acetol -> H2O + NADP + Acetate + Formaldehyde | cytosol | 1.14.13.M34 | - | -
Propane-1,2-diol:NAD+ 1-oxidoreductase | NADP + 1,2-Propanediol <-> NADPH + H+ + Lactaldehyde | cytosol | 1.1.1.21 | - | -
anteisoheptadecanoyl-phosphatidic acid phosphatase | H2O + 1,2-dianteisoheptadecanoyl-sn-glycerol 3-phosphate <-> Phosphate + H+ + 1,2-Dianteisoheptadecanoyl-sn-glycerol | cytosol | 3.1.3.4 | - | -
anteisoheptadecanoyl-Diacylglycerol kinase | ATP + 1,2-Dianteisoheptadecanoyl-sn-glycerol <-> ADP + 1,2-dianteisoheptadecanoyl-sn-glycerol 3-phosphate | cytosol | 2.7.1.107 | - | -
anteisoheptadecanoyl-UDP-glucosyltransferase (monoglucosyl) | UDP-glucose + 1,2-Dianteisoheptadecanoyl-sn-glycerol <-> UDP + Monoglucosyl-1,2 dianteisoheptadecanoylglycerol | cytosol | - | - | -